Pathway: Glutathione metabolism - Cyanobacterium sp. IPPAS B-1200
KEGG pathway cyr00480
Organism: Cyanobacterium sp. IPPAS B-1200 (Prokaryotes > Bacteria > Cyanobacteriota > Cyanobacterium)
Projected from a reference pathway through KEGG orthologs, so not all of it need apply to this organism.
Only part of this genome's gene assignments is listed here.
Class: Metabolism > Metabolism of other amino acids

Reactions:
gamma-L-Glutamyl-L-cysteine => Glutathione. ATP + gamma-L-Glutamyl-L-cysteine + Glycine <=> ADP + Orthophosphate + Glutathione (R00497, EC 6.3.2.3). Catalysed by glutathione synthase: gshB (A5482_002305).
NADP+ => NADPH. 6-Phospho-D-gluconate + NADP+ <=> D-Ribulose 5-phosphate + CO2 + NADPH + H+ (R01528, EC 1.1.1.44). Catalysed by 6-phosphogluconate dehydrogenase: gnd (A5482_012295).
NADP+ => NADPH. beta-D-Glucose 6-phosphate + NADP+ <=> D-Glucono-1,5-lactone 6-phosphate + NADPH + H+ (R02736, EC 1.1.1.363, 1.1.1.49). Catalysed by glucose-6-phosphate 1-dehydrogenase: zwf (A5482_012060).
